iCac802 (Fxe/biomodels): Reactions with no subsystem (part 1 of 5)
Organism: Clostridium acetobutylicum ATCC 824
1203 reactions and 665 genes.

- NADPH + O2 + H+ + 2-Octaprenylphenol → H2O + NADP + 2-Octaprenyl-6-hydroxyphenol in the cytoplasm. R0013, encoded by CAC0033.
- NADP + 2,3-Dihydroxy-3-methylvalerate ⇌ NADPH + H+ + (R)-3-Hydroxy-3-methyl-2-oxopentanoate in the cytoplasm. R0024, encoded by CAC0091.
- 2-Aceto-2-hydroxybutanoate ⇌ (R)-3-Hydroxy-3-methyl-2-oxopentanoate in the cytoplasm. R0023, encoded by CAC0091.
- 2 H+ + Siroheme ⇌ Sirohydrochlorin + Fe2+ in the cytoplasm. R0030, encoded by CAC0096.
- NAD + Precorrin 2 ⇌ NADH + H+ + Sirohydrochlorin in the cytoplasm. R0031, encoded by CAC0096 or CAC0098.
- 2 H+ + Co2+ + Sirohydrochlorin → Cobalt-precorrin 2 in the cytoplasm. R0459, encoded by CAC1373 or CAC0583.
- S-Adenosyl-L-methionine + Cobalt-precorrin 2 ⇌ S-Adenosyl-homocysteine + H+ + Cobalt-precorrin 3 in the cytoplasm. R0469, encoded by CAC1379.
- 2 S-Adenosyl-L-methionine + UroporphyrinogenIII ⇌ 2 S-Adenosyl-homocysteine + 2 H+ + Precorrin 2 in the cytoplasm. R0034, encoded by CAC0098.
- S-Adenosyl-L-methionine + H+ + 2dmmq7 ⇌ S-Adenosyl-homocysteine + mql7 in the cytoplasm. R0153, encoded by CAC0523 and CAC0700 and CAC1284 and CAC1435 and CAC2132 and CAC2784 and CAC2885 and CAC2986 and CAC3154.
- S-Adenosyl-L-methionine + Cobalt-precorrin 6B ⇌ S-Adenosyl-homocysteine + H+ + Cobalt-precorrin 7 in the cytoplasm. R0167, encoded by CAC0584.
- S-Adenosyl-L-methionine + Cobalt-precorrin 5B ⇌ S-Adenosyl-homocysteine + H+ + Cobalt-precorrin 6 in the cytoplasm. R0465, encoded by CAC1377.
- S-Adenosyl-L-methionine + Cobalt-precorrin 7 ⇌ CO2 + S-Adenosyl-homocysteine + Cobalt-precorrin 8 in the cytoplasm. R0466, encoded by CAC1378.
- 2 S-Adenosyl-L-methionine + Precorrin 6B ⇌ CO2 + 2 S-Adenosyl-homocysteine + 2 H+ + Precorrin 8 in the cytoplasm. R0467, encoded by CAC1378 or CAC0584.
- S-Adenosyl-L-methionine + H+ + Precorrin 2 ⇌ S-Adenosyl-homocysteine + Precorrin 3A in the cytoplasm. R0468, encoded by CAC1379.
- S-Adenosyl-L-methionine + Precorrin 4 ⇌ S-Adenosyl-homocysteine + H+ + Precorrin 5 in the cytoplasm. R0470, encoded by CAC1380.
- S-Adenosyl-L-methionine + Cobalt-precorrin 4 ⇌ S-Adenosyl-homocysteine + Cobalt-precorrin 5 in the cytoplasm. R0471, encoded by CAC1380.
- S-Adenosyl-L-methionine + Cobalt-precorrin 3 ⇌ S-Adenosyl-homocysteine + H+ + Cobalt-precorrin 4 in the cytoplasm. R0474, encoded by CAC1382.
- S-Adenosyl-L-methionine + Precorrin 3B ⇌ S-Adenosyl-homocysteine + 2 H+ + Precorrin 4 in the cytoplasm. R0475, encoded by CAC1382.
- H2O + S-Adenosyl-homocysteine → Adenine + S-Ribosylhomocysteine in the cytoplasm. R0804, encoded by CAC2117. Closed in the default model.
- H2O + H+ + Adenine → NH3 + HYXN in the cytoplasm. R0276, encoded by CAC0887.
- Phosphate + H+ + Deoxyinosine ⇌ HYXN + deoxyribose-1-phosphate in the cytoplasm. R0749, encoded by CAC2064.
- Phosphate + H+ + Inosine ⇌ HYXN + Ribose 1-phosphate in the cytoplasm. R0754, encoded by CAC2064.
- PRPP + HYXN → PPi + IMP in the cytoplasm. R1213, encoded by CAC3203. Closed in the default model.
- H2O + IMP ⇌ FAICAR in the cytoplasm. R0496, encoded by CAC1395.
- 10-Formyltetrahydrofolate + AICAR ⇌ Tetrahydrofolate + FAICAR in the cytoplasm. R0497, encoded by CAC1395.
- Homocysteine + 5-Methyltetrahydrofolate ⇌ L-Methionine + Tetrahydrofolate in the cytoplasm. R0163, encoded by CAC0578.
- H2O + L-Methionine + trdox ⇌ L-Methionine S-oxide + trdrd in the cytoplasm. R0016, encoded by CAC0088.
- H2S2O3 + O-Acetyl-L-homoserine + trdrd → Acetate + Sulfite + Homocysteine + trdox in the cytoplasm. R0037, encoded by CAC0102 or CAC2783.
- H2O + N-Acetyl-D-glucosamine 6-phosphate ⇌ Acetate + D-Glucosamine phosphate in the cytoplasm. R0065, encoded by CAC0188.
- L-Cysteine + O-Acetyl-L-homoserine ⇌ Acetate + H+ + Cystathionine in the cytoplasm. R0100, encoded by CAC0390.
- Acetate + Acetoacetyl-CoA ⇌ Acetyl-CoA + Acetoacetate in the cytoplasm. R1638, no gene assigned.
- H2O + Acetyl-CoA + 2-Oxoglutarate ⇌ CoA + H+ + Homocitrate in the cytoplasm. R0078, encoded by CAC0261.
- Acetyl-CoA + L-Serine → CoA + O-Acetyl-L-serine in the cytoplasm. R0225, encoded by CAC0687.
- H2S + O-Acetyl-L-serine → Acetate + H+ + L-Cysteine in the cytoplasm. R0827, encoded by CAC2235.
- H2O + S-Adenosyl-L-methionine + Precorrin 5 ⇌ S-Adenosyl-homocysteine + Acetate + 2 H+ + Precorrin 6A in the cytoplasm. R1781, no gene assigned.
- H2O + S-Adenosyl-homocysteine ⇌ Homocysteine + Adenosine in the cytoplasm. R1487, no gene assigned.
- L-Serine + Homocysteine ⇌ H2O + Cystathionine in the cytoplasm. R0297, encoded by CAC0931.
- Succinate + H+ + Cystathionine ⇌ L-Cysteine + O-Succinyl-L-homoserine in the cytoplasm. R0099, encoded by CAC0390.
- H2O + L-Cysteine → NH3 + Pyruvate + H2S in the cytoplasm. R0296, encoded by CAC0930 or CAC0391.
- L-Alanine + Glyoxalate ⇌ Pyruvate + Glycine in the cytoplasm. R0001, encoded by CAC0014.
- Pyruvate + L-Serine → L-Alanine + Hydroxypyruvate in the cytoplasm. R0002, encoded by CAC0014. Closed in the default model.
- H2O + H+ + met-L-ala-L ⇌ L-Alanine + L-Methionine in the cytoplasm. R0781, encoded by CAC2095 or CAC3111.
- H2O + ala-L-Thr-L ⇌ L-Alanine + L-Threonine in the cytoplasm. R0782, encoded by CAC2095 or CAC3111.
- H2O + Ala-Leu ⇌ L-Alanine + L-Leucine in the cytoplasm. R0786, encoded by CAC2095 or CAC3111.
- H2O + Ala-His ⇌ L-Alanine + L-Histidine in the cytoplasm. R0788, encoded by CAC2095 or CAC3111.
- H2O + Ala-Gln ⇌ L-Alanine + L-Glutamine in the cytoplasm. R0792, encoded by CAC2095 or CAC3111.
- H2O + L-alanylglycine ⇌ Glycine + L-Alanine in the cytoplasm. R0793, encoded by CAC2095 or CAC3111.
- ATP + Glycine + 5-Phosphoribosylamine → ADP + Phosphate + H+ + GAR in the cytoplasm. R0499, encoded by CAC1396.
- H2O + 5-10-Methenyltetrahydrofolate + GAR → 2 H+ + Tetrahydrofolate + N-Formyl-GAR in the cytoplasm. R0492, encoded by CAC1394.
- H2O + Glycine + 5-10-Methylenetetrahydrofolate ⇌ L-Serine + Tetrahydrofolate in the cytoplasm. R0842, encoded by CAC2264.
- L-Serine → NH3 + Pyruvate in the cytoplasm. R0209, encoded by CAC0673 and CAC0674.
- H2O + ATP + Pyruvate → Phosphate + AMP + Phosphoenolpyruvate + H+ in the cytoplasm. R0158, encoded by CAC0534. Closed in the default model.
- GDP + Phosphoenolpyruvate → Pyruvate + GTP in the cytoplasm. R0148, encoded by CAC0518 and CAC1036.
- 2-Oxoglutarate + D-Alanine ⇌ Pyruvate + D-Glutamate in the cytoplasm. R0260, encoded by CAC0792.
- Acetyl-CoA + Formate ⇌ CoA + Pyruvate in the cytoplasm. R0351, encoded by CAC0980 and CAC0981.
- 4-Hydroxy-2-ketopimelate ⇌ Pyruvate + 4-Oxobutanoate in the cytoplasm. R0438, encoded by CAC1343.
- Phosphoenolpyruvate + Glycerone ⇌ Pyruvate + Glycerone-phosphate in the cytoplasm. R0664, encoded by CAC1820 and CAC3087.
- CoA + Pyruvate + Oxidizedferredoxin → CO2 + Acetyl-CoA + H+ + Reducedferredoxin in the cytoplasm. R0822, encoded by CAC2229 or CAC2499.
- Phosphate + Acetyl-CoA + H+ ⇌ CoA + Acetylphosphate in the cytoplasm. R0599, encoded by CAC1742.
- ADP + Acetylphosphate → ATP + Acetate + H+ in the cytoplasm. R0602, encoded by CAC1743.
- H2O + Acetylphosphate → Phosphate + Acetate + 2 H+ in the cytoplasm. R1030, encoded by CAC2830. Closed in the default model.
- Acetyl-CoA + ACP ⇌ CoA + Acetyl-ACP in the cytoplasm. R0721, encoded by (CAC2008 and CAC3578) or (CAC3573 and CAC3578).
- H+ + Malonyl-acyl-carrierprotein- + Acetyl-ACP → CO2 + Acetoacetyl-ACP + ACP in the cytoplasm. R0707, encoded by (CAC2008 and CAC3578) or (CAC3573 and CAC3578).
- NADP + (R)-3-Hydroxybutanoyl-[acyl-carrier protein] ⇌ NADPH + H+ + Acetoacetyl-ACP in the cytoplasm. R0972, encoded by CAC2626 or CAC3462 or CAC3574.
- 16 NADPH + 23 H+ + Acetoacetyl-ACP + 7 Malonyl-acyl-carrierprotein- → 8 H2O + 16 NADP + 7 CO2 + 7 ACP + Octadecanoyl-ACP in the cytoplasm. R1440, no gene assigned.
- CoA + apo-ACP ⇌ Adenosine 3-5-bisphosphate + ACP in the cytoplasm. R0135, encoded by CAC0489.
- H2O + Adenosine 3-5-bisphosphate → Phosphate + AMP + H+ in the cytoplasm. R1492, no gene assigned.
- Isobutyryl-CoA + ACP ⇌ CoA + isobutyryl-ACP in the cytoplasm. R1318, encoded by CAC3575.
- H+ + Malonyl-acyl-carrierprotein- + isobutyryl-ACP → CO2 + ACP + 4-methyl-3-oxo-pentanoyl-ACP in the cytoplasm. R0716, encoded by (CAC2008 and CAC3578) or (CAC3573 and CAC3578).
- 2-Methylbutyryl-CoA + ACP ⇌ CoA + 2-methylbutyryl-ACP in the cytoplasm. R1319, encoded by CAC3575.
- H+ + Malonyl-acyl-carrierprotein- + 2-methylbutyryl-ACP → CO2 + ACP + 4-methyl-3-oxo-hexanoyl-ACP in the cytoplasm. R0729, encoded by (CAC2008 and CAC3578) or (CAC3573 and CAC3578).
- Isovaleryl-CoA + ACP ⇌ CoA + isovaleryl-ACP in the cytoplasm. R1320, encoded by CAC3575.
- H+ + Malonyl-acyl-carrierprotein- + isovaleryl-ACP → CO2 + ACP + 5-methyl-3-oxo-hexanoyl-ACP in the cytoplasm. R0724, encoded by (CAC2008 and CAC3578) or (CAC3573 and CAC3578).
- CoA + 14-methyl-pentadecanoyl-ACP ⇌ fa6coa + ACP in the cytoplasm. R1321, encoded by CAC3575.
- fa6coa + 1-isohexadecanoyl-sn-glycerol 3-phosphate → CoA + 1,2-diisohexadecanoyl-sn-glycerol 3-phosphate in the cytoplasm. R0327, encoded by CAC0965.
- ATP + 1,2-Diisohexadecanoyl-sn-glycerol ⇌ ADP + 1,2-diisohexadecanoyl-sn-glycerol 3-phosphate in the cytoplasm. R0410, no gene assigned.
- CTP + 1,2-diisohexadecanoyl-sn-glycerol 3-phosphate ⇌ PPi + CDP-1,2-diisohexadecanoylglycerol in the cytoplasm. R0629, encoded by CAC1792.
- L-Serine + CDP-1,2-diisohexadecanoylglycerol → CMP + H+ + Diisohexadecanoylphosphatidylserine in the cytoplasm. R0219, encoded by CAC0676 or CAC0798.
- Glycerol-3-phosphate + CDP-1,2-diisohexadecanoylglycerol ⇌ CMP + Diisohexadecanoylphosphatidylglycerophosphate in the cytoplasm. R0657, encoded by CAC1814 or CAC3596.
- H2O + Diisohexadecanoylphosphatidylglycerophosphate → Phosphate + H+ + Diisohexadecanoylphosphatidylglycerol in the cytoplasm. R0910, encoded by CAC2438.
- 2 Diisohexadecanoylphosphatidylglycerol ⇌ Glycerol + Isohexadecanoylcardiolipin (B. subtilis) in the cytoplasm. R1250, encoded by CAC3316.
- 2 Phosphatidylglycerol didodecanoyl ⇌ Glycerol + cardiolipin tetradodecanoyl in the cytoplasm. R1067, encoded by CAC2875 and CAC3316.
- 2 Dianteisoheptadecanoylphosphatidylglycerol ⇌ Glycerol + Anteisoheptadecanoylcardiolipin (B. subtilis) in the cytoplasm. R1251, encoded by CAC3316.
- 2 Dianteisopentadecanoylphosphatidylglycerol ⇌ Glycerol + Anteisopentadecanoylcardiolipin (B. subtilis) in the cytoplasm. R1252, encoded by CAC3316.
- 2 Diisopentadecanoylphosphatidylglycerol ⇌ Glycerol + Isopentadecanoylcardiolipin (B. subtilis) in the cytoplasm. R1253, encoded by CAC3316.
- 2 Phosphatidylglycerol dioctadecanoyl ⇌ Glycerol + Stearoylcardiolipin (B. subtilis) in the cytoplasm. R1254, encoded by CAC3316.
- 2 Diisotetradecanoylphosphatidylglycerol ⇌ Glycerol + Isotetradecanoylcardiolipin (B. subtilis) in the cytoplasm. R1255, encoded by CAC3316.
- 2 Phosphatidylglycerol ditetradecanoyl ⇌ Glycerol + Myristoylcardiolipin (B. subtilis) in the cytoplasm. R1256, encoded by CAC3316.
- 2 Phosphatidylglycerol dihexadecanoyl ⇌ Glycerol + Palmitoylcardiolipin (B. subtilis) in the cytoplasm. R1257, encoded by CAC3316.
- 2 Diisoheptadecanoylphosphatidylglycerol ⇌ Glycerol + Isoheptadecanoylcardiolipin (B. subtilis) in the cytoplasm. R1258, encoded by CAC3316.
- NADP + Glycerol → NADPH + H+ + D-Glyceraldehyde in the cytoplasm. R1268, encoded by CAC3375 and CAP0035 and CAP0162. Closed in the default model.
- NAD + Glycerol ⇌ NADH + H+ + D-Glyceraldehyde in the cytoplasm. R1421, encoded by CAP0162 or CAP0035.
- H2O + Glycerophosphoglycerol ⇌ Glycerol-3-phosphate + Glycerol in the cytoplasm. R1364, encoded by CAP0015 or CAC0430.
- FAD + Glycerol-3-phosphate → Glycerone-phosphate + FADH2 in the cytoplasm. R0427, encoded by CAC1322 or CAC0012. Closed in the default model.
- Glyceraldehyde3-phosphate ⇌ Glycerone-phosphate in the cytoplasm. R0241, encoded by CAC0711.
- Glycerone-phosphate + Iminoaspartate → 2 H2O + Phosphate + H+ + Quinolinate in the cytoplasm. R0377, encoded by CAC1025.
- 2 H+ + PRPP + Quinolinate → CO2 + PPi + Nicotinate ribonucleotide in the cytoplasm. R0374, encoded by CAC1023.
- ATP + Nicotinate ribonucleotide ⇌ PPi + Deamido-NAD in the cytoplasm. R0406, no gene assigned.
- ATP + NH3 + Deamido-NAD → NAD + PPi + AMP in the cytoplasm. R0383, encoded by CAC1050 or CAC1782.
- H2O + ATP + L-Glutamine + Deamido-NAD → NAD + PPi + AMP + L-Glutamate in the cytoplasm. R0384, encoded by CAC1050 or CAC1782. Closed in the default model.
- L-Glutamine + D-fructose-6-phosphate ⇌ L-Glutamate + D-Glucosamine phosphate in the cytoplasm. R0057, encoded by CAC0158.
- 2-Oxoglutarate + beta-Alanine ⇌ L-Glutamate + 3-Oxopropanoate in the cytoplasm. R0095, encoded by CAC0368 and CAC1427.
- H2O + NADP + L-Glutamate → NADPH + NH3 + 2-Oxoglutarate + H+ in the cytoplasm. R0246, encoded by CAC0737. Closed in the default model.
- H2O + NAD + L-Glutamate ⇌ NADH + NH3 + 2-Oxoglutarate + H+ in the cytoplasm. R0247, encoded by CAC0737.
- 2-Oxoglutarate + L-Phenylalanine → Phenylpyruvate + D-Glutamate in the cytoplasm. R0259, encoded by CAC0792. Closed in the default model.
- 2-Oxoglutarate + L-Phenylalanine ⇌ L-Glutamate + Phenylpyruvate in the cytoplasm. R1143, encoded by CAC3031.
- ATP + L-Glutamate + H+ + tRNA-Glu → PPi + AMP + L-Glutamyl-tRNA-Glu in the cytoplasm. R0357, encoded by CAC0990.
- NADPH + H+ + L-Glutamyl-tRNA-Glu ⇌ NADP + L-Glutamate1-semialdehyde + tRNA-Glu in the cytoplasm. R0029, encoded by CAC0095.
- 5-Aminolevulinate ⇌ L-Glutamate1-semialdehyde in the cytoplasm. R0035, encoded by CAC0099.
- 2-Oxoglutarate + L-Aspartate ⇌ L-Glutamate + Oxaloacetate in the cytoplasm. R0368, encoded by CAC1001 or CAC1819 or CAC2297 or CAC3651.
- 4 H2O + 4 ATP + 4 L-Glutamine + Adenosyl cobyrinate diamide ⇌ 4 ADP + 4 Phosphate + 4 L-Glutamate + 4 H+ + Adenosylcobyric acid in the cytoplasm. R0460, encoded by CAC1374.
- H2O + 2 ATP + 2 L-Glutamine + Hydrogenobyrinate ⇌ 2 ADP + PPi + 2 L-Glutamate + Hydrogenobyrinate diamide in the cytoplasm. R0461, encoded by CAC1375.
- 2 H2O + 2 ATP + 2 L-Glutamine + Cobyrinate ⇌ 2 ADP + 2 Phosphate + 2 L-Glutamate + 2 H+ + Cob(II)yrinate diamide in the cytoplasm. R0462, encoded by CAC1375.
- 2-Oxoglutarate + GABA ⇌ L-Glutamate + 4-Oxobutanoate in the cytoplasm. R0502, encoded by CAC1427.
- 2-Oxoglutarate + L-Valine ⇌ L-Glutamate + 3-Methyl-2-oxobutanoate in the cytoplasm. R0523, encoded by CAC1479 or CAC2226.
- 2-Oxoglutarate + L-Isoleucine ⇌ L-Glutamate + 3MOP in the cytoplasm. R0524, encoded by CAC1479 or CAC2226.
- 2-Oxoglutarate + L-Leucine ⇌ L-Glutamate + 4MOP in the cytoplasm. R0525, encoded by CAC1479 or CAC2226.
- ATP + L-Glutamate + L-Cysteine → ADP + Phosphate + H+ + gamma-Glutamylcysteine in the cytoplasm. R0531, encoded by CAC1539.
- ATP + Glycine + gamma-Glutamylcysteine → ADP + Phosphate + GSH + H+ in the cytoplasm. R0532, encoded by CAC1540.
- 2 GSH + 5(S)-HPETE ⇌ H2O + Oxidized glutathione + 5-HETE in the cytoplasm. R1445, no gene assigned.
- 2 GSH + 15(S)-HPETE ⇌ H2O + Oxidized glutathione + 15(S)-HETE in the cytoplasm. R1446, no gene assigned.
- H2O2 + 2 GSH → 2 H2O + Oxidized glutathione in the cytoplasm. R1625, no gene assigned.
- NADP + 2 L-Glutamate ⇌ NADPH + 2-Oxoglutarate + L-Glutamine + H+ in the cytoplasm. R0573, encoded by CAC1673 and CAC1674.
- 2-Oxoglutarate + N-Succinyl-L-2,6-diaminopimelate ⇌ L-Glutamate + N-Succinyl-L-2-amino-6-oxopimelate in the cytoplasm. R0887, encoded by CAC2380.
- H2O + gly-glu-L ⇌ L-Glutamate + Glycine in the cytoplasm. R0791, encoded by CAC2095 or CAC3111.
- H2O + ala-L-glu-L ⇌ L-Glutamate + L-Alanine in the cytoplasm. R0795, encoded by CAC2095 or CAC3111.
- 2-Oxoglutarate + N-Acetylornithine ⇌ L-Glutamate + 2-Acetamido-5-oxopentanoate in the cytoplasm. R0892, encoded by CAC2388 or CAC0368.
- L-Glutamate + N-Acetylornithine ⇌ Ornithine + N-Acetyl-L-glutamate in the cytoplasm. R0899, encoded by CAC2391 or CAC3020.
- Ornithine + Carbamoylphosphate → Phosphate + 2 H+ + Citrulline in the cytoplasm. R0088, encoded by CAC0316.
- ATP + L-Aspartate + Citrulline ⇌ PPi + AMP + L-Argininosuccinate in the cytoplasm. R0345, encoded by CAC0973.
- L-Argininosuccinate ⇌ L-Arginine + Fumarate in the cytoplasm. R0347, encoded by CAC0974.
- L-Arginine + 2-Oxo acid ⇌ H+ + 2-Oxo-5-guanidinopentanoate + Amino acid in the cytoplasm. R0257, encoded by CAC0792.
- Ornithine + 2-Oxo acid ⇌ H+ + 2-Oxo-5-aminovalerate + Amino acid in the cytoplasm. R0256, encoded by CAC0792.
- H2O + L-Arginine → Ornithine + Urea in the cytoplasm. R0386, encoded by CAC1054. Closed in the default model.
- Ornithine + H+ → CO2 + Putrescine in the cytoplasm. R0861, encoded by CAC2338.
- Putrescine + S-Adenosylmethioninamine ⇌ H+ + 5-Methylthioadenosine + Spermidine in the cytoplasm. R0937, encoded by CAC2602.
- H2O + 5-Methylthioadenosine ⇌ Adenine + 5-Methylthio-D-ribose in the cytoplasm. R0805, encoded by CAC2117.
- Phosphate + H+ + Deoxyadenosine ⇌ Adenine + deoxyribose-1-phosphate in the cytoplasm. R0750, encoded by CAC2064.
- Phosphate + H+ + Adenosine ⇌ Adenine + Ribose 1-phosphate in the cytoplasm. R0755, encoded by CAC2064.
- PRPP + Adenine → PPi + AMP in the cytoplasm. R0846, encoded by CAC2275.
- Phosphate + N-Ribosylnicotinamide ⇌ Nicotinamide + Ribose 1-phosphate in the cytoplasm. R0751, encoded by CAC2064.
- H2O + Nicotinamide → NH3 + Niacin in the cytoplasm. R0621, encoded by CAC1778. Closed in the default model.
- Nicotinate ribonucleotide + Dimethylbenzimidazole ⇌ H+ + Niacin + alpha-Ribazole 5'-phosphate in the cytoplasm. R0458, encoded by CAC1372.
- Phosphate + Nicotinate D-ribonucleoside ⇌ Niacin + Ribose 1-phosphate in the cytoplasm. R0753, encoded by CAC2064.
- PPi + Nicotinate ribonucleotide ⇌ H+ + PRPP + Niacin in the cytoplasm. R1607, encoded by CAC1002 or CAC1780.
- PRPP + Orotate → PPi + Orotidylic acid in the cytoplasm. R0012, encoded by CAC0027.
- H+ + Orotidylic acid → CO2 + UMP in the cytoplasm. R0980, encoded by CAC2652.
- ATP + UMP ⇌ ADP + UDP in the cytoplasm. R0625, encoded by CAC1789.
- H2O + UMP → Phosphate + H+ + Uridine in the cytoplasm. R0693, encoded by CAC1963 or CAC0353. Closed in the default model.
- UTP + Uridine → UDP + UMP in the cytoplasm. R0190, encoded by CAC0672.
- Undecaprenylphosphate + UDPMurAc(oyl-L-Ala-D-gamma-Glu-L-Lys-D-Ala-D-Ala) ⇌ UMP + MurAc(oyl-L-Ala-D-gamma-Glu-L-Lys-D-Ala-D-Ala)-diphospho- undecaprenol in the cytoplasm. R0806, encoded by CAC2127.
- Undecaprenylphosphate + UDP-N-acetylmuramoyl-L-alanyl-D-glutamyl-6-carboxy-L-lysyl-D-alanyl- D-alanine ⇌ UMP + Undecaprenyl-diphospho-N-acetylmuramoyl-L-alanyl-D-glutamyl-meso-2-6-diaminopimeloyl-D-alanyl-D-alanine in the cytoplasm. R0807, encoded by CAC2127.
- UDP-N-acetylglucosamine + Undecaprenylphosphate ⇌ UMP + Undecaprenyl diphospho N-acetyl-glucosamine in the cytoplasm. R1061, encoded by CAC2875.
- H2O + 30 UDP-glucose + 30 UDP-N-acetyl-D-galactosamine ⇌ 30 UDP + 30 UMP + tcam in the cytoplasm. R1474, no gene assigned.
- UDP-N-acetyl-D-mannosamine + Undecaprenyl diphospho N-acetyl-glucosamine ⇌ UDP + N-Acetyl-beta-D-mannosaminyl-1,4-N-acetyl-D- glucosaminyldiphosphoundecaprenol in the cytoplasm. R0852, encoded by CAC2317.
- 45 CDPglycerol + N-Acetyl-beta-D-mannosaminyl-1,4-N-acetyl-D- glucosaminyldiphosphoundecaprenol ⇌ 45 CMP + Prenol-45n teichoic acid in the cytoplasm. R1464, no gene assigned.
- 45 ATP + 45 D-Alanine + Prenol-45n teichoic acid → 45 PPi + 45 AMP + Prenol-45n teichoic acid-alanine substituted in the cytoplasm. R1462, no gene assigned.
- Prenol-45n teichoic acid-alanine substituted + Peptidoglycan polymer (n-1 subunits) → Undecaprenylphosphate + glycerol teichoic acid (n=45), linked, D-ala substituted in the cytoplasm. R1748, no gene assigned. Closed in the default model.
- Undecaprenylphosphate + UDPMurAc(oyl-L-Ala-D-gamma-Glu-L-Lys-D-Ala-D-Ala) → UMP + MurAc(oyl-L-Ala-D-gamma-Glu-L-Lys-D-Ala-D-Ala)-diphospho- undecaprenol in the cytoplasm. R0808, encoded by CAC2127. Closed in the default model.
- UDP-N-acetylglucosamine + MurAc(oyl-L-Ala-D-gamma-Glu-L-Lys-D-Ala-D-Ala)-diphospho- undecaprenol ⇌ UDP + Undecaprenyl-diphospho-N-acetylmuramoyl-(N-acetylglucosamine)-L-alanyl-gamma-D-glutamyl-L-lysyl-D-alanyl-D-alanine in the cytoplasm. R0825, encoded by CAC2231.
- Undecaprenylphosphate + UDP-N-acetylmuramoyl-L-alanyl-D-glutamyl-6-carboxy-L-lysyl-D-alanyl- D-alanine → UMP + Undecaprenyl-diphospho-N-acetylmuramoyl-L-alanyl-D-glutamyl-meso-2-6-diaminopimeloyl-D-alanyl-D-alanine in the cytoplasm. R0809, encoded by CAC2127. Closed in the default model.
- UDP-N-acetylglucosamine + Undecaprenyl-diphospho-N-acetylmuramoyl-L-alanyl-D-glutamyl-meso-2-6-diaminopimeloyl-D-alanyl-D-alanine → UDP + Undecaprenyl-diphospho-N-acetylmuramoyl--N-acetylglucosamine-L-ala-D-glu-meso-2-6-diaminopimeloyl-D-ala-D-ala in the cytoplasm. R0824, encoded by CAC2231. Closed in the default model.
- UDP-N-acetylglucosamine + Undecaprenyl-diphospho-N-acetylmuramoyl-L-alanyl-D-glutamyl-meso-2-6-diaminopimeloyl-D-alanyl-D-alanine ⇌ UDP + Undecaprenyl-diphospho-N-acetylmuramoyl--N-acetylglucosamine-L-ala-D-glu-meso-2-6-diaminopimeloyl-D-ala-D-ala in the cytoplasm. R0826, encoded by CAC2231.
- Undecaprenyl-diphospho-N-acetylmuramoyl--N-acetylglucosamine-L-ala-D-glu-meso-2-6-diaminopimeloyl-D-ala-D-ala + Peptidoglycan polymer (n-1 subunits) ⇌ Bactoprenyl diphosphate + Peptidoglycan polymer (n subunits) in the cytoplasm. R0850, encoded by CAC2301 or CAP0076.
- H2O + Bactoprenyl diphosphate → Phosphate + H+ + Undecaprenylphosphate in the cytoplasm. R0318, encoded by CAC0963 or CAC0501.
- 45 UDP-glucose + Prenol-45n teichoic acid ⇌ 45 UDP + Prenol-45n teichoic acid-glucose substituted in the cytoplasm. R1463, no gene assigned.
- Prenol-45n teichoic acid-glucose substituted + Peptidoglycan polymer (n-1 subunits) → Undecaprenylphosphate + glycerol teichoic acid (n=45), linked, glucose substituted in the cytoplasm. R1747, no gene assigned. Closed in the default model.
- Prenol-45n teichoic acid + Peptidoglycan polymer (n-1 subunits) → Undecaprenylphosphate + glycerol teichoic acid (n=45), linked, unsubstituted in the cytoplasm. R1746, no gene assigned. Closed in the default model.
- dATP + Uridine → UMP + dADP in the cytoplasm. R0193, encoded by CAC0672.
- Phosphoenolpyruvate + dADP → Pyruvate + dATP in the cytoplasm. R0149, encoded by CAC0518 and CAC1036.
- Pyruvate + L-Aspartate4-semialdehyde → 2 H2O + H+ + Dihydrodipicolinate in the cytoplasm. R0884, encoded by CAC2378 or CAC3600.
- NADP + tetrahydrodipicolinate ⇌ NADPH + H+ + Dihydrodipicolinate in the cytoplasm. R0886, encoded by CAC2379.
- ATP + Pyruvate + H2CO3 ⇌ ADP + Phosphate + Oxaloacetate + H+ in the cytoplasm. R0986, encoded by CAC2660.
- NADH + Oxaloacetate + H+ → NAD + L-Malate in the cytoplasm. R0159, encoded by CAC0566. Closed in the default model.
- NAD + L-Malate → NADH + CO2 + Pyruvate in the cytoplasm. R0546, encoded by CAC1589.
- 2-Keto-3-deoxy-6-phosphogluconate ⇌ Pyruvate + Glyceraldehyde3-phosphate in the cytoplasm. R1123, encoded by CAC2973 or CAC0394.
- 2 Pyruvate + H+ → CO2 + ALCTT in the cytoplasm. R1190, encoded by CAC3169 and CAC3176 and CAC3652.
- NADPH + H+ + ALCTT → NADP + 2,3-Dihydroxy-isovalerate in the cytoplasm. R0022, encoded by CAC0091. Closed in the default model.
- NADP + 2,3-Dihydroxy-isovalerate ⇌ NADPH + H+ + 2-Oxo-3-hydroxyisovalerate in the cytoplasm. R0026, encoded by CAC0091.
- ALCTT ⇌ 2-Oxo-3-hydroxyisovalerate in the cytoplasm. R0025, encoded by CAC0091.
- 2,3-Dihydroxy-isovalerate → H2O + 3-Methyl-2-oxobutanoate in the cytoplasm. R1195, encoded by CAC3170 and CAC3604.
- H2O + 3-Methyl-2-oxobutanoate + 5-10-Methylenetetrahydrofolate ⇌ Tetrahydrofolate + 2-Dehydropantoate in the cytoplasm. R1084, encoded by CAC2914.
- ATP + L-Glutamate + Tetrahydrofolate → ADP + Phosphate + H+ + THF-L-glutamate in the cytoplasm. R0903, encoded by CAC2398.
- NADP + Tetrahydrofolate ⇌ NADPH + H+ + Dihydrofolate in the cytoplasm. R1135, encoded by CAC3004.
- NADP + Dihydrofolate ⇌ NADPH + H+ + Folate in the cytoplasm. R1136, encoded by CAC3004.
- NADH + 3 H+ + Folate → NAD + Tetrahydrofolate in the cytoplasm. R1131, encoded by CAC3004.
- ATP + Formate + Tetrahydrofolate → ADP + Phosphate + 10-Formyltetrahydrofolate in the cytoplasm. R1210, encoded by CAC3201.
- 10-Formyltetrahydrofolate + GAR → H+ + Tetrahydrofolate + N-Formyl-GAR in the cytoplasm. R0493, encoded by CAC1394.
- NAD + Glycine + Tetrahydrofolate → NADH + CO2 + NH3 + 5-10-Methylenetetrahydrofolate in the cytoplasm. R1561, no gene assigned.
- NAD + 5-Methyltetrahydrofolate ⇌ NADH + H+ + 5-10-Methylenetetrahydrofolate in the cytoplasm. R0085, encoded by CAC0291.
- NADP + 5-10-Methylenetetrahydrofolate ⇌ NADPH + 5-10-Methenyltetrahydrofolate in the cytoplasm. R0776, encoded by CAC2083.
- H2O + 5-10-Methenyltetrahydrofolate ⇌ H+ + 10-Formyltetrahydrofolate in the cytoplasm. R0779, encoded by CAC2083 or CAC3201.
- ATP + L-Glutamate + 10-Formyltetrahydrofolate → ADP + Phosphate + H+ + 10-Formyl-THF-L-glutamate in the cytoplasm. R0905, encoded by CAC2398.
- 2 H+ + 5-Formiminotetrahydrofolate ⇌ NH3 + 5-10-Methenyltetrahydrofolate in the cytoplasm. R0851, encoded by CAC2310.
- H+ + 5-Formyltetrahydrofolate ⇌ H2O + 5-10-Methenyltetrahydrofolate in the cytoplasm. R1662, no gene assigned.
- 5-10-Methylenetetrahydrofolate + dUMP → dTMP + Dihydrofolate in the cytoplasm. R1130, encoded by CAC3003.
- H2O + dTMP → Phosphate + H+ + Thymidine in the cytoplasm. R0697, encoded by CAC1963 or CAC0353. Closed in the default model.
- ATP + Thymidine ⇌ ADP + dTMP in the cytoplasm. R1071, encoded by CAC2887.
- ATP + dTMP ⇌ ADP + dTDP in the cytoplasm. R1548, no gene assigned.
- ATP + dTDP → ADP + TTP in the cytoplasm. R1547, no gene assigned.
- TTP + Cytidine → CMP + dTDP in the cytoplasm. R0196, encoded by CAC0672.
- Uridine + TTP → UMP + dTDP in the cytoplasm. R0197, encoded by CAC0672. Closed in the default model.
- NAD + TTP → NADP + dTDP in the cytoplasm. R0763, encoded by CAC2075.
- Glucose-1-phosphate + TTP ⇌ PPi + dTDPglucose in the cytoplasm. R0858, encoded by CAC2333.
- dTDPglucose → H2O + dTDP-4-oxo-6-deoxy-D-glucose in the cytoplasm. R0856, encoded by (CAC2332 and CAC2334) or CAC0794.
- dTDP-4-oxo-6-deoxy-D-glucose ⇌ dTDP-4-oxo-L-rhamnose in the cytoplasm. R0854, encoded by CAC2331.
- NADP + dTDP-rhamnose ⇌ NADPH + H+ + dTDP-4-oxo-L-rhamnose in the cytoplasm. R1588, encoded by CAC2315 or CAP0122.
- 0.336 dATP + 0.336 dGTP + 0.164 dCTP + 0.164 TTP → PPi + DNA in the cytoplasm. R1430, no gene assigned.
- 40 H2O + 40 ATP + 0.06 DNA + 3 Protein + 0.238 RNA + 0.092 Bacterial cell wall + 4e-05 Lipoteichoic acid content + 0.00102 Generic lipid content + 0.251 cpde0001 + 0.001 cpde0002 + cpde0003 → 40 ADP + 40 Phosphate + Biomass in the cytoplasm. R1461, no gene assigned.
- Phosphate + H+ + Thymidine ⇌ Thymine + deoxyribose-1-phosphate in the cytoplasm. R1592, no gene assigned.
- 0.000201 ATP + 0.0036 NAD + 8.29e-05 NADH + 0.000617 NADPH + 0.000219 NADP + 0.25 Phosphate + 0.001 CoA + 0.000168 FAD + 8.3e-05 Acetyl-CoA + 0.132 L-Glutamate + 0.119 D-Glucose + 0.01 Glycine + 0.029 L-Alanine + 0.01 L-Lysine + 0.15 L-Aspartate + 0.0072 L-Arginine + 0.002 L-Glutamine + 0.019 L-Serine + 0.0056 L-Methionine + 0.001 L-Phenylalanine + 0.0056 L-Leucine + 0.004 L-Histidine + 0.03 L-Proline + 0.0004 Thymine + 0.004 L-Valine + 0.003 L-Threonine + 0.0251 Citrulline + 0.012 L-Isoleucine → cpde0003 in the cytoplasm. R1426, no gene assigned.
- 0.041 L-Glutamate + 0.0596 Glycine + 0.0635 L-Alanine + 0.0743 L-Lysine + 0.0575 L-Aspartate + 0.0345 L-Arginine + 0.0641 L-Glutamine + 0.0605 L-Serine + 0.0261 L-Methionine + 0.0129 L-Tryptophan + 0.0443 L-Phenylalanine + 0.0385 L-Tyrosine + 0.00619 L-Cysteine + 0.0902 L-Leucine + 0.023 L-Histidine + 0.0318 L-Proline + 0.0559 L-Asparagine + 0.00735 Thymine + 0.0663 L-Valine + 0.0572 L-Threonine + 0.0849 L-Isoleucine → Protein in the cytoplasm. R1427, no gene assigned.
- Phosphate + H+ + Deoxyuridine ⇌ Uracil + deoxyribose-1-phosphate in the cytoplasm. R0543, encoded by CAC1546 or CAC2064.
- Uracil + ribose-5-phosphate ⇌ H2O + Pseudouridine 5'-phosphate in the cytoplasm. R0372, encoded by (CAC1015 and CAC1851 and CAC2114 and CAC2676) or (CAC1805 and CAC3099).
- Uracil + PRPP → PPi + UMP in the cytoplasm. R0801, encoded by CAC2113.
- Phosphate + H+ + Deoxyguanosine ⇌ Guanine + deoxyribose-1-phosphate in the cytoplasm. R0752, encoded by CAC2064.
- H2O + H+ + Guanine → NH3 + XAN in the cytoplasm. R0084, encoded by CAC0282.
- PRPP + XAN → PPi + XMP in the cytoplasm. R0274, encoded by CAC0873 or CAC3203.
- H2O + XMP → Phosphate + H+ + Xanthosine in the cytoplasm. R0703, encoded by CAC1963 or CAC0353.
- Phosphate + H+ + Xanthosine → XAN + Ribose 1-phosphate in the cytoplasm. R0756, encoded by CAC2064. Closed in the default model.
- Phosphate + H+ + Guanosine ⇌ Guanine + Ribose 1-phosphate in the cytoplasm. R0757, encoded by CAC2064.
- PRPP + Guanine → PPi + GMP in the cytoplasm. R1214, encoded by CAC3203.
- alpha-Ribazole + Adenosylcobinamide-GDP ⇌ GMP + Calomide in the cytoplasm. R0479, encoded by CAC1384.
- ATP + GMP ⇌ ADP + GDP in the cytoplasm. R0584, encoded by CAC1718.
- dATP + GMP → GDP + dADP in the cytoplasm. R0585, encoded by CAC1718. Closed in the default model.
- ATP + dAMP ⇌ ADP + dADP in the cytoplasm. R1165, encoded by CAC3112.
- H2O + GMP → Phosphate + H+ + Guanosine in the cytoplasm. R0696, encoded by CAC1963 or CAC0353. Closed in the default model.
- NADPH + 2 H+ + GMP → NADP + NH3 + IMP in the cytoplasm. R1282, encoded by CAC3471.
- H2O + IMP → Phosphate + H+ + Inosine in the cytoplasm. R0705, encoded by CAC1963 or CAC0353.
- H2O + NAD + IMP ⇌ NADH + H+ + XMP in the cytoplasm. R1002, encoded by CAC2701 or CAC3674.
- H2O + ATP + L-Glutamine + XMP → PPi + AMP + L-Glutamate + H+ + GMP in the cytoplasm. R1000, encoded by CAC2700.
- Acetyl-CoA + L-Glutamate → CoA + H+ + N-Acetyl-L-glutamate in the cytoplasm. R0900, encoded by CAC2391 or CAC3020.
- ATP + H+ + N-Acetyl-L-glutamate ⇌ ADP + n-acetylglutamyl-phosphate in the cytoplasm. R0894, encoded by CAC2389.
- NADPH + n-acetylglutamyl-phosphate → NADP + Phosphate + 2-Acetamido-5-oxopentanoate in the cytoplasm. R0896, encoded by CAC2390.
- ATP + L-Glutamate + Dihydropteroate → ADP + Phosphate + H+ + Dihydrofolate in the cytoplasm. R0904, encoded by CAC2398.
- ATP + NH3 + L-Glutamate → ADP + Phosphate + L-Glutamine + H+ in the cytoplasm. R0984, encoded by CAC2658.
- L-Glutamine + Glyceraldehyde3-phosphate + D-Ribulose5-phosphate → 3 H2O + Phosphate + Pyridoxal phosphate + L-Glutamate + 2 H+ in the cytoplasm. R0179, encoded by CAC0594 and CAC0595.
- ATP + Pyridoxal ⇌ ADP + Pyridoxal phosphate in the cytoplasm. R0565, encoded by CAC1622.
- 2-Oxoglutarate + L-histidinol-phosphate ⇌ L-Glutamate + imidazole acetol-phosphate in the cytoplasm. R1142, encoded by CAC3031.
- 2-Oxoglutarate + L-Tyrosine ⇌ L-Glutamate + p-hydroxyphenylpyruvate in the cytoplasm. R1144, encoded by CAC3031.
- L-Glutamine + Chorismate ⇌ L-Glutamate + ADC in the cytoplasm. R1179, encoded by CAC3162.
- L-Glutamate ⇌ D-Glutamate in the cytoplasm. R1230, encoded by CAC3250.
- ATP + D-Glutamate + UDP-N-acetylmuramoyl-L-alanine → ADP + Phosphate + H+ + UDP-N-acetylmuramoyl-L-alanyl-D-glutamate in the cytoplasm. R1206, encoded by CAC3194.
- ATP + meso-2,6-Diaminopimelate + UDP-N-acetylmuramoyl-L-alanyl-D-glutamate → ADP + Phosphate + H+ + UDP-N-acetylmuramoyl-L-alanyl-D-gamma-glutamyl-meso-2-6-diaminopimelate in the cytoplasm. R0813, encoded by CAC2129 or CAC2819.
- ATP + Ala-Ala + UDP-N-acetylmuramoyl-L-alanyl-D-gamma-glutamyl-meso-2-6-diaminopimelate → ADP + Phosphate + H+ + UDP-N-acetylmuramoyl-L-alanyl-D-glutamyl-6-carboxy-L-lysyl-D-alanyl- D-alanine in the cytoplasm. R0812, encoded by CAC2128.
- H2O + 3 ATP + NH3 + 5 Glycine + UDP-N-acetylglucosamine + L-Lysine + UDP-N-acetylmuramoyl-L-alanyl-D-glutamate + Ala-Ala ⇌ Crosslinked peptideglycan in the cytoplasm. R1473, no gene assigned.
- Crosslinked peptideglycan + 0.05 cpde0004 → Bacterial cell wall in the cytoplasm. R1438, no gene assigned.
- ATP + L-Glutamate + H+ ⇌ ADP + L-Glutamyl 5-phosphate in the cytoplasm. R1237, encoded by CAC3253.
- NADPH + L-Glutamyl 5-phosphate → NADP + Phosphate + L-Glutamate5-semialdehyde in the cytoplasm. R1239, encoded by CAC3254.
- Pyruvate + Ornithine ⇌ L-Alanine + L-Glutamate5-semialdehyde in the cytoplasm. R1615, no gene assigned.
- H2O + ala-L-asp-L ⇌ L-Alanine + L-Aspartate in the cytoplasm. R0794, encoded by CAC2095 or CAC3111.
- ATP + L-Alanine + UDP-MurNAc → ADP + Phosphate + H+ + UDP-N-acetylmuramoyl-L-alanine in the cytoplasm. R1227, encoded by CAC3225.
- L-Selenocysteine + AH2 ⇌ L-Alanine + Selenide + A in the cytoplasm. R1244, encoded by CAC3291.
- L-Alanine ⇌ D-Alanine in the cytoplasm. R1260, encoded by CAC3331 or CAC0492.
- ATP + 2 D-Alanine → ADP + Phosphate + H+ + Ala-Ala in the cytoplasm. R1078, encoded by CAC2895.
- ATP + Ala-Ala + UDP-N-acetylmuramoyl-L-alanyl-gamma-D-glutamyl-L-lysine ⇌ ADP + Phosphate + H+ + UDPMurAc(oyl-L-Ala-D-gamma-Glu-L-Lys-D-Ala-D-Ala) in the cytoplasm. R0811, encoded by CAC2128.